Cardiolipin Biosynthesis CL(a-13:0/i-20:0/i-14:0/i-22:0)[rac] (PW555135)

Organism: Mus musculus
Category: Metabolic
Propagated by homology from PW498346

Summary
Cardiolipin (CL) is an important component of the inner mitochondrial membrane where it constitutes about 20% of the total lipid composition. It is essential for the optimal function of numerous enzymes that are involved in mitochondrial energy metabolism (Wikipedia). Cardiolipin biosynthesis occurs mainly in the mitochondria, but there also exists an alternative synthesis route for CDP-diacylglycerol that takes place in the endoplasmic reticulum. This second route may supplement this pathway. All membrane-localized enzymes are coloured dark green in the image. First, dihydroxyacetone phosphate (or glycerone phosphate) from glycolysis is used by the cytosolic enzyme glycerol-3-phosphate dehydrogenase [NAD(+)] to synthesize sn-glycerol 3-phosphate. Second, the mitochondrial outer membrane enzyme glycerol-3-phosphate acyltransferase esterifies an acyl-group to the sn-1 position of sn-glycerol 3-phosphate to form 1-acyl-sn-glycerol 3-phosphate (lysophosphatidic acid or LPA). Third, the enzyme 1-acyl-sn-glycerol-3-phosphate acyltransferase converts LPA into phosphatidic acid (PA or 1,2-diacyl-sn-glycerol 3-phosphate) by esterifying an acyl-group to the sn-2 position of the glycerol backbone. PA is then transferred to the inner mitochondrial membrane to continue cardiolipin synthesis. Fourth, magnesium-dependent phosphatidate cytidylyltransferase catalyzes the conversion of PA into CDP-diacylglycerol. Fifth, CDP-diacylglycerol--glycerol-3-phosphate 3-phosphatidyltransferase synthesizes phosphatidylglycerophosphate (PGP). Sixth, phosphatidylglycerophosphatase and protein-tyrosine phosphatase dephosphorylates PGP to form phosphatidylglycerol (PG). Last, cardiolipin synthase catalyzes the synthesis of cardiolipin by transferring a phosphatidyl group from a second CDP-diacylglycerol to PG. It requires a divalent metal cation cofactor.

Reactions among these elements
1. Dihydroxyacetone phosphate + NADH => Glycerol 3-phosphate + NAD; catalysed by Glycerol-3-phosphate dehydrogenase [NAD(+)], cytoplasmic (Gpd1)
2. Anteisotridecanoyl-CoA + Glycerol 3-phosphate => Coenzyme A + LysoPA(a-13:0/0:0); catalysed by Glycerol-3-phosphate acyltransferase
3. LysoPA(a-13:0/0:0) + Isoeicosanoyl-CoA => PA(a-13:0/i-20:0) + Coenzyme A; catalysed by 1-Acyl-sn-glycerol-3-phosphate acyltransferase epsilon
4. Cytidine triphosphate + PA(a-13:0/i-20:0) => Pyrophosphate + CDP-DG(a-13:0/i-20:0); catalysed by Phosphatidate cytidylyltransferase 2
5. CDP-DG(a-13:0/i-20:0) + Glycerol 3-phosphate => PGP(a-13:0/i-20:0) + Cytidine monophosphate; catalysed by CDP-diacylglycerol--glycerol-3-phosphate 3-phosphatidyltransferase, mitochondrial

Proteins
Glycerol-3-phosphate dehydrogenase [NAD(+)], cytoplasmic (Gpd1, P13707); Glycerol-3-phosphate dehydrogenase [NAD(+)], cytoplasmic (Gpd1, Q5DTS5); 1-Acyl-sn-glycerol-3-phosphate acyltransferase epsilon (Agpat5, Q9D1E8); 1-acyl-sn-glycerol-3-phosphate acyltransferase epsilon (Agpat5, Q8CGN6); Phosphatidate cytidylyltransferase 2 (Cds2, Q99L43); Phosphatidate cytidylyltransferase 2 (Cds2, Q6NSU1); CDP-diacylglycerol--glycerol-3-phosphate 3-phosphatidyltransferase, mitochondrial (Pgs1, Q8BHF7); CDP-diacylglycerol--glycerol-3-phosphate 3-phosphatidyltransferase, mitochondrial (Pgs1, Q8R4R7); Phosphatidylglycerophosphatase and protein-tyrosine phosphatase 1 (Ptpmt1, Q66GT5); Phosphatidylglycerophosphatase and protein-tyrosine phosphatase 1 (Ptpmt1, Q9D622); Glycerol-3-phosphate acyltransferase; Cardiolipin synthase

Genes in the diagram
Gpam, Crls1

Metabolites
Anteisotridecanoyl-CoA; CDP-DG(a-13:0/i-20:0); CDP-DG(i-14:0/i-22:0); Coenzyme A; Cytidine monophosphate; Cytidine triphosphate; Dihydroxyacetone phosphate; Glycerol 3-phosphate; Hydrogen Ion; Isoeicosanoyl-CoA; LysoPA(a-13:0/0:0); NAD; NADH; PA(a-13:0/i-20:0); PG(16:0/16:0); PGP(a-13:0/i-20:0); Phosphate; Pyrophosphate; Water